One subsystem of Path2Models BMID000000141683, a genome-scale metabolic model of Flavobacterium indicum (strain DSM 17447 / CIP 109464 / GPTSA100-9): 6 reactions and 1 gene.
The model assigns no subsystems; reactions are grouped by the KEGG pathway of their KEGG reaction, so a group may be only a fragment of its pathway. Arrows are two-way because the pipeline did not curate directions.

- H2O + trans-dienelactone <-> H(+) + maleylacetate in the intracellular. 4-carboxymethylenebut-2-en-4-olide lactonohydrolase (EC 3.1.1.45), encoded by KQS_03965.
- H2O + 4-carboxylatomethylenebut-2-en-4-olide <-> H(+) + maleylacetate in the intracellular. 4-Carboxymethylenebut-2-en-4-olide lactonohydrolase (EC 3.1.1.45), encoded by KQS_03965.
- H2O + 2,5-dichloro-trans-dienelactone <-> H(+) + 2,5-dichloro-4-oxohex-2-enedioate(2-) in the intracellular. 4-carboxymethylenebut-2-en-4-olide lactonohydrolase (EC 3.1.1.45), encoded by KQS_03965.
- H2O + cis-2-chloro-4-carboxylatomethylenebut-2-en-1,4-olide <-> H(+) + 2-chloromaleylacetate in the intracellular. R05511 (EC 3.1.1.45), encoded by KQS_03965.
- H2O + protoanemonin <-> H(+) + cis-Acetylacrylate in the intracellular. Protoanemonin lactonohydrolase (EC 3.1.1.45), encoded by KQS_03965.
- H2O + 2,3,5-Trichlorodienelactone <-> H(+) + 2,3,5-trichloromaleylacetic acid in the intracellular. 2,3,5-trichlorodienelactone lactonohydrolase (EC 3.1.1.45), encoded by KQS_03965.

Subsystem: Chlorocyclohexane and chlorobenzene degradation